# Cardiolipin Biosynthesis CL(i-14:0/18:2(9Z,11Z)/19:0/20:0) (SMP0324135)

Organism: Mus musculus
Category: Metabolite Pathway / Metabolic

## Summary
Cardiolipin (CL) is an important component of the inner mitochondrial membrane where it constitutes about 20% of the total lipid composition. It is essential for the optimal function of numerous enzymes that are involved in mitochondrial energy metabolism (Wikipedia). Cardiolipin biosynthesis occurs mainly in the mitochondria, but there also exists an alternative synthesis route for CDP-diacylglycerol that takes place in the endoplasmic reticulum. This second route may supplement this pathway. All membrane-localized enzymes are coloured dark green in the image. First, dihydroxyacetone phosphate (or glycerone phosphate) from glycolysis is used by the cytosolic enzyme glycerol-3-phosphate dehydrogenase [NAD(+)] to synthesize sn-glycerol 3-phosphate. Second, the mitochondrial outer membrane enzyme glycerol-3-phosphate acyltransferase esterifies an acyl-group to the sn-1 position of sn-glycerol 3-phosphate to form 1-acyl-sn-glycerol 3-phosphate (lysophosphatidic acid or LPA). Third, the enzyme 1-acyl-sn-glycerol-3-phosphate acyltransferase converts LPA into phosphatidic acid (PA or 1,2-diacyl-sn-glycerol 3-phosphate) by esterifying an acyl-group to the sn-2 position of the glycerol backbone. PA is then transferred to the inner mitochondrial membrane to continue cardiolipin synthesis. Fourth, magnesium-dependent phosphatidate cytidylyltransferase catalyzes the conversion of PA into CDP-diacylglycerol. Fifth, CDP-diacylglycerol--glycerol-3-phosphate 3-phosphatidyltransferase synthesizes phosphatidylglycerophosphate (PGP). Sixth, phosphatidylglycerophosphatase and protein-tyrosine phosphatase dephosphorylates PGP to form phosphatidylglycerol (PG). Last, cardiolipin synthase catalyzes the synthesis of cardiolipin by transferring a phosphatidyl group from a second CDP-diacylglycerol to PG. It requires a divalent metal cation cofactor.

## Proteins
Glycerol-3-phosphate dehydrogenase [NAD(+)], cytoplasmic (Gpd1, P13707); Glycerol-3-phosphate dehydrogenase [NAD(+)], cytoplasmic (Gpd1, Q5DTS5); 1-Acyl-sn-glycerol-3-phosphate acyltransferase epsilon (Agpat5, Q9D1E8); 1-acyl-sn-glycerol-3-phosphate acyltransferase epsilon (Agpat5, Q8CGN6); Phosphatidate cytidylyltransferase 2 (Cds2, Q99L43); Phosphatidate cytidylyltransferase 2 (Cds2, Q6NSU1); CDP-diacylglycerol--glycerol-3-phosphate 3-phosphatidyltransferase, mitochondrial (Pgs1, Q8BHF7); CDP-diacylglycerol--glycerol-3-phosphate 3-phosphatidyltransferase, mitochondrial (Pgs1, Q8R4R7); Phosphatidylglycerophosphatase and protein-tyrosine phosphatase 1 (Ptpmt1, Q66GT5); Phosphatidylglycerophosphatase and protein-tyrosine phosphatase 1 (Ptpmt1, Q9D622); Glycerol-3-phosphate acyltransferase; Cardiolipin synthase

## Genes in the diagram
Gpam, Crls1

## Metabolites
(9Z,11Z)-Octadecadienoyl-CoA; CDP-DG(i-14:0/18:2(9Z,11Z)); Coenzyme A; Cytidine monophosphate; Cytidine triphosphate; Dihydroxyacetone phosphate; Glycerol 3-phosphate; Hydrogen Ion; Isotetradecanoyl-CoA; LysoPA(i-14:0/0:0); NAD; NADH; PG(16:0/16:0); Phosphate; Pyrophosphate; Water

## Reactions among these elements
1. Dihydroxyacetone phosphate + NADH => Glycerol 3-phosphate + NAD; catalyst: Glycerol-3-phosphate dehydrogenase [NAD(+)], cytoplasmic (Gpd1)
2. Isotetradecanoyl-CoA + Glycerol 3-phosphate => Coenzyme A + LysoPA(i-14:0/0:0); catalyst: Glycerol-3-phosphate acyltransferase

## References
PMID 3027100, PMID 3755721, PMID 3015943, PMID 1721057, PMID 16682971, PMID 16141072